1946528.0 (lanl/friendlyNets): Methane metabolism
Organism: Fibrobacter sp. UBA1765
3 reactions and 2 genes.
The model file names no subsystems; reactions are grouped by the subsystem or pathway that their identifiers have in BiGG, VMH, KEGG or MetaCyc, so a group may be only a fragment of its pathway.

- D-fructose-6-phosphate + ATP => D-fructose-1,6-bisphosphate + ADP + H+ in the cytosol. ATP:D-fructose-6-phosphate 1-phosphotransferase (EC 2.7.1.11), encoded by MCR5028342.1.
- D-fructose-1,6-bisphosphate <=> Glycerone-phosphate + Glyceraldehyde3-phosphate in the cytosol. D-fructose-1,6-bisphosphate D-glyceraldehyde-3-phosphate-lyase (glycerone-phosphate-forming) (EC 4.1.2.13), encoded by MCR5029611.1.
- Formaldehyde + GSH <=> S-(Hydroxymethyl)glutathione in the cytosol. S-(hydroxymethyl)glutathione synthase (EC 4.4.1.22), no gene assigned.